A KEGG organism pathway
Organism: Chlamydia trachomatis G/11222 (Prokaryotes > Bacteria > Chlamydiota > Chlamydia)
Projected from a reference pathway through KEGG orthologs, so not all of it need apply to this organism.

Reactions
  Sulfite => Hydrogen sulfide. Hydrogen sulfide + 3 NADP+ + 3 H2O <=> Sulfite + 3 NADPH + 3 H+ (R00858, EC 1.8.1.2). Catalysed by sulfite reductase (NADPH) flavoprotein alpha-component: G11222_02260.

The pathway described above: Sulfur cycle - Chlamydia trachomatis G/11222
KEGG pathway ctq01320
Class: Pathway map

Sulfur is one of the six most common chemical elements CHNOPS that constitute living organisms. This map shows a biogeochemical cycle of sulfur compounds and how different microorganisms are responsible for chemical transformations under different environments including atmospheric, hydrospheric and lithospheric environments. Details of chemical reactions and responsible enzymes are shown in map00920 for Sulfur metabolism. Here chemical transformations are represented by KEGG modules, including sulfur reduction from elemental sulfur to hydrogen sulfide by sulfur-reducing bacteria and archaea, sulfide oxidation from hydrogen sulfide to elemental sulfur by sulfur-oxidizing phototrophs, sulfur oxidataion from thiosulfate to sulfate by sulfur-oxidizing chemotrophs, dissimilatory sulfate reduction by sulfate-reducing bacteria and archaea, and assimilatory sulfate reduction by both prokaryotes and eukaryotes excluding animals.
